Biosynthesis of secondary metabolites - Helicobacter pylori Shi470 (part 2 of 2)
KEGG pathway hps01110
Organism: Helicobacter pylori Shi470 (Prokaryotes > Bacteria > Campylobacterota > Helicobacter)
The steps and any description are KEGG's general ones. This genome's genes are matched to them by orthology.

Further reactions:
- trans,trans-Farnesyl diphosphate <=> di-trans,poly-cis-Undecaprenyl diphosphate. trans,trans-Farnesyl diphosphate + 8 Isopentenyl diphosphate <=> di-trans,poly-cis-Undecaprenyl diphosphate + 8 Diphosphate (R06447, EC 2.5.1.31). Catalysed by undecaprenyl diphosphate synthase: HPSH_06315.
- trans,trans-Farnesyl diphosphate <=> all-trans-Octaprenyl diphosphate. trans,trans-Farnesyl diphosphate + 5 Isopentenyl diphosphate <=> all-trans-Octaprenyl diphosphate + 5 Diphosphate (R09248, EC 2.5.1.90). Catalysed by octaprenyl-diphosphate synthase: HPSH_01250.
- Acyl-carrier protein + Malonyl-CoA <=> Malonyl-[acyl-carrier protein]. Malonyl-CoA + Acyl-carrier protein <=> CoA + Malonyl-[acyl-carrier protein] (R01626, EC 2.3.1.39). Catalysed by [acyl-carrier-protein] S-malonyltransferase: HPSH_00445.
- Acetyl-CoA <=> Malonyl-CoA. ATP + Acetyl-CoA + HCO3- <=> ADP + Orthophosphate + Malonyl-CoA (R00742, EC 6.4.1.2). Catalysed by acetyl-CoA carboxylase, biotin carboxylase subunit: HPSH_05565; acetyl-CoA carboxylase carboxyl transferase subunit alpha: HPSH_04090; acetyl-CoA carboxylase carboxyl transferase subunit beta: HPSH_05005; acetyl-CoA carboxylase biotin carboxyl carrier protein: HPSH_05560.
- Malonyl-CoA <=> Dodecanoyl-[acyl-carrier protein]. Malonyl-CoA + Acetyl-CoA <=> Dodecanoyl-[acyl-carrier protein] (R11671). Catalysed by 3-oxoacyl-[acyl-carrier protein] reductase: fabG (HPSH_04070); enoyl-[acyl-carrier protein] reductase I: HPSH_01000; [acyl-carrier-protein] S-malonyltransferase: HPSH_00445.
- L-Aspartate <=> Oxaloacetate. L-Aspartate + 2-Oxoglutarate <=> Oxaloacetate + L-Glutamate (R00355, EC 2.6.1.1). Catalysed by aspartate aminotransferase: HPSH_03500.
- Pyruvate <=> Phosphoenolpyruvate. ATP + Pyruvate + H2O <=> AMP + Phosphoenolpyruvate + Orthophosphate (R00199, EC 2.7.9.2). Catalysed by pyruvate, water dikinase: HPSH_00605.
- Pyruvate <=> Acetyl-CoA. 2 Reduced ferredoxin + Acetyl-CoA + CO2 + 2 H+ <=> 2 Oxidized ferredoxin + Pyruvate + CoA (R01196, EC 1.2.7.1, 1.2.7.11). Catalysed by pyruvate ferredoxin oxidoreductase alpha subunit: porA (HPSH_05705); pyruvate ferredoxin oxidoreductase beta subunit: HPSH_05710; pyruvate ferredoxin oxidoreductase delta subunit: porD (HPSH_05700); pyruvate ferredoxin oxidoreductase gamma subunit: HPSH_05695; 2-oxoglutarate/2-oxoacid ferredoxin oxidoreductase subunit alpha: oorA (HPSH_03920); 2-oxoglutarate/2-oxoacid ferredoxin oxidoreductase subunit beta: oorB (HPSH_03915).
- 4-Coumarate <=> 4-Hydroxystyrene. 4-Coumarate <=> 4-Hydroxystyrene + CO2 (R02952, EC 4.1.1.102). Catalysed by flavin prenyltransferase: HPSH_07560.
- L-Tyrosine <=> 3-(4-Hydroxyphenyl)pyruvate. L-Tyrosine + 2-Oxoglutarate <=> 3-(4-Hydroxyphenyl)pyruvate + L-Glutamate (R00734, EC 2.6.1.1). Catalysed by aspartate aminotransferase: HPSH_03500.
- Dimethylallyl diphosphate <=> tRNA containing 6-isopentenyladenosine. Dimethylallyl diphosphate + tRNA adenine <=> Diphosphate + tRNA containing 6-isopentenyladenosine (R01122, EC 2.5.1.75). Catalysed by tRNA dimethylallyltransferase: miaA (HPSH_07210).
- Dimethylallyl diphosphate <=> 1-Hydroxy-2-methyl-2-butenyl 4-diphosphate. Dimethylallyl diphosphate + 2 Oxidized ferredoxin + H2O <=> 1-Hydroxy-2-methyl-2-butenyl 4-diphosphate + 2 Reduced ferredoxin + 2 H+ (R08210, EC 1.17.7.4). Catalysed by 4-hydroxy-3-methylbut-2-en-1-yl diphosphate reductase: ispH.
- Chorismate <=> 3-[(1-Carboxyvinyl)oxy]benzoate. Chorismate <=> 3-[(1-Carboxyvinyl)oxy]benzoate + H2O (R10666, EC 4.2.1.151). Catalysed by chorismate dehydratase: HPSH_02920.
- 3-[(1-Carboxyvinyl)oxy]benzoate <=> 6-Amino-6-deoxyfutalosine. S-Adenosyl-L-methionine + 3-[(1-Carboxyvinyl)oxy]benzoate + H2O <=> 6-Amino-6-deoxyfutalosine + L-Methionine + HCO3- (R10667, EC 2.5.1.120). Catalysed by aminodeoxyfutalosine synthase: HPSH_03585.
- 6-Amino-6-deoxyfutalosine <=> Dehypoxanthine futalosine. 6-Amino-6-deoxyfutalosine + H2O <=> Dehypoxanthine futalosine + Adenine (R10668, EC 3.2.2.30). Catalysed by adenosylhomocysteine/aminodeoxyfutalosine nucleosidase: HPSH_00440.
- Dehypoxanthine futalosine <=> Cyclic dehypoxanthine futalosine. Dehypoxanthine futalosine + S-Adenosyl-L-methionine <=> Cyclic dehypoxanthine futalosine + 5'-Deoxyadenosine + L-Methionine (R08588, EC 1.21.98.1). Catalysed by cyclic dehypoxanthinyl futalosine synthase: HPSH_03575.
- Cyclic dehypoxanthine futalosine <=> 1,4-Dihydroxy-6-naphthoate. Cyclic dehypoxanthine futalosine <=> 1,4-Dihydroxy-6-naphthoate + Glycerone (R08589, EC 4.1.99.29). Catalysed by 5,8-dihydroxy-2-naphthoate synthase: HPSH_00770.
- 6-Amino-6-deoxyfutalosine <=> Futalosine. 6-Amino-6-deoxyfutalosine + H2O <=> Futalosine + Ammonia (R10695, EC 3.5.4.40). Catalysed by aminodeoxyfutalosine deaminase: HPSH_01390.
- 2-Oxoglutarate <=> Succinyl-CoA. 2 Reduced ferredoxin + Succinyl-CoA + CO2 + 2 H+ <=> 2 Oxidized ferredoxin + 2-Oxoglutarate + CoA (R01197, EC 1.2.7.11, 1.2.7.3). Catalysed by 2-oxoglutarate/2-oxoacid ferredoxin oxidoreductase subunit alpha: oorA; 2-oxoglutarate/2-oxoacid ferredoxin oxidoreductase subunit beta: oorB; 2-oxoglutarate ferredoxin oxidoreductase subunit delta: oorD (HPSH_03925); 2-oxoglutarate ferredoxin oxidoreductase subunit gamma: oorC (HPSH_03910).
- Uroporphyrinogen I <=> Coproporphyrinogen I. Uroporphyrinogen I <=> Coproporphyrinogen I + 4 CO2 (R04972, EC 4.1.1.37). Catalysed by uroporphyrinogen decarboxylase: hemE.
- Heme <=> Biliverdin-IX-delta. Heme + 3 Reduced acceptor + 3 Oxygen <=> Biliverdin-IX-delta + CO + Fe2+ + 3 Acceptor + 3 H2O (R11816, EC 1.14.99.58). Catalysed by heme oxygenase (biliverdin-IX-beta and delta-forming): HPSH_01645.
- 3-Phospho-D-glycerate <=> 3-Phospho-D-glyceroyl phosphate. ATP + 3-Phospho-D-glycerate <=> ADP + 3-Phospho-D-glyceroyl phosphate (R01512, EC 2.7.2.3). Catalysed by phosphoglycerate kinase: pgk (HPSH_06960).
- 3-Phospho-D-glycerate <=> 3-Phosphonooxypyruvate. 3-Phospho-D-glycerate + NAD+ <=> 3-Phosphonooxypyruvate + NADH + H+ (R01513, EC 1.1.1.95). Catalysed by D-3-phosphoglycerate dehydrogenase / 2-oxoglutarate reductase: HPSH_05420.
- L-Serine <=> Pyruvate. L-Serine <=> Pyruvate + Ammonia (R00220, EC 4.3.1.17). Catalysed by L-serine dehydratase: HPSH_00660.
- L-Serine <=> O-Phospho-L-serine. O-Phospho-L-serine + H2O <=> L-Serine + Orthophosphate (R00582, EC 3.1.3.3). Catalysed by phosphoserine phosphatase: HPSH_03595.
- L-Cystathionine <=> L-Homocysteine. L-Cystathionine + H2O <=> L-Homocysteine + Ammonia + Pyruvate (R01286, EC 4.4.1.13). Catalysed by cysteine-S-conjugate beta-lyase: HPSH_00530.
- 2-Oxo-5-methylthiopentanoic acid <=> Homomethionine. 2-Oxo-5-methylthiopentanoic acid + L-Amino acid <=> Homomethionine + 2-Oxo acid (R08622, EC 2.6.1.-). Catalysed by branched-chain amino acid aminotransferase: HPSH_07520.
- 2-Phospho-D-glycerate <=> Phosphoenolpyruvate. 2-Phospho-D-glycerate <=> Phosphoenolpyruvate + H2O (R00658, EC 4.2.1.11). Catalysed by enolase 1/2/3: eno (HPSH_00780).
- 2-Phospho-D-glycerate <=> 3-Phospho-D-glycerate (R01518, EC 5.4.2.12). Catalysed by 2,3-bisphosphoglycerate-independent phosphoglycerate mutase: HPSH_05145.
- Ammonia <=> L-Glutamine. L-Glutamine + H2O <=> L-Glutamate + Ammonia (R00256, EC 6.3.5.5). Catalysed by carbamoyl-phosphate synthase large subunit: carB; carbamoyl-phosphate synthase small subunit: HPSH_06400.
- L-Proline <=> (S)-1-Pyrroline-5-carboxylate. L-Proline + NAD+ <=> (S)-1-Pyrroline-5-carboxylate + NADH + H+ (R01248, EC 1.5.1.2). Catalysed by pyrroline-5-carboxylate reductase: HPSH_05975.
- L-Proline <=> (S)-1-Pyrroline-5-carboxylate. L-Proline + NADP+ <=> (S)-1-Pyrroline-5-carboxylate + NADPH + H+ (R01251, EC 1.5.1.2). Catalysed by pyrroline-5-carboxylate reductase: HPSH_05975.
- L-Proline <=> (S)-1-Pyrroline-5-carboxylate. L-Proline + Quinone <=> (S)-1-Pyrroline-5-carboxylate + Hydroquinone (R01253, EC 1.5.5.2). Catalysed by RHH-type transcriptional regulator, proline utilization regulon repressor / proline dehydrogenase / delta 1-pyrroline-5-carboxylate dehydrogenase: HPSH_00275.
- Phosphatidate <=> CDP-diacylglycerol. CDP-diacylglycerol + H2O <=> CMP + Phosphatidate (R01797, EC 3.6.1.26). Catalysed by CDP-diacylglycerol pyrophosphatase: HPSH_02455.
- CDP-diacylglycerol <=> Phosphatidylserine. CDP-diacylglycerol + L-Serine <=> CMP + Phosphatidylserine (R01800, EC 2.7.8.8). Catalysed by CDP-diacylglycerol---serine O-phosphatidyltransferase: HPSH_01970.
- Phosphatidylserine <=> Phosphatidylethanolamine. Phosphatidylserine <=> Phosphatidylethanolamine + CO2 (R02055, EC 4.1.1.65). Catalysed by phosphatidylserine decarboxylase: HPSH_07025.
- Phosphatidate <=> CDP-diacylglycerol. CTP + Phosphatidate <=> Diphosphate + CDP-diacylglycerol (R01799, EC 2.7.7.41). Catalysed by phosphatidate cytidylyltransferase: HPSH_01110.
- Phosphatidate <=> 1-Acyl-sn-glycerol 3-phosphate. Phosphatidate + CoA <=> 1-Acyl-sn-glycerol 3-phosphate + Acyl-CoA (R02241, EC 2.3.1.51). Catalysed by 1-acyl-sn-glycerol-3-phosphate acyltransferase: HPSH_06975.
- 1,2-Diacyl-sn-glycerol <=> Phosphatidate. ATP + 1,2-Diacyl-sn-glycerol <=> ADP + Phosphatidate (R02240, EC 2.7.1.107). Catalysed by diacylglycerol kinase (ATP): HPSH_03355.
- Phosphatidylcholine <=> (9Z,12Z,15Z)-Octadecatrienoic acid. Phosphatidylcholine + H2O <=> 1-Acyl-sn-glycero-3-phosphocholine + (9Z,12Z,15Z)-Octadecatrienoic acid (R07859, EC 3.1.1.4). Catalysed by phospholipase A1/A2: HPSH_04420.
- Phosphatidylcholine <=> (9Z,12Z,15Z)-Octadecatrienoic acid. Phosphatidylcholine + H2O <=> 2-Acyl-sn-glycero-3-phosphocholine + (9Z,12Z,15Z)-Octadecatrienoic acid (R07860, EC 3.1.1.32). Catalysed by phospholipase A1/A2: HPSH_04420.
- ADP <=> ATP. ATP + NDP <=> ADP + Nucleoside triphosphate (R00331, EC 2.7.4.6). Catalysed by nucleoside-diphosphate kinase: HPSH_01015.
- S-Adenosylmethioninamine + Putrescine <=> Spermidine. S-Adenosylmethioninamine + Putrescine <=> 5'-Methylthioadenosine + Spermidine (R01920, EC 2.5.1.16). Catalysed by spermidine synthase: speE (HPSH_02640).
- sn-Glycerol 3-phosphate <=> Glycerone phosphate. sn-Glycerol 3-phosphate + NAD+ <=> Glycerone phosphate + NADH + H+ (R00842, EC 1.1.1.94). Catalysed by glycerol-3-phosphate dehydrogenase (NAD(P)+): gpsA (HPSH_05065).
- sn-Glycerol 3-phosphate <=> Glycerone phosphate. sn-Glycerol 3-phosphate + NADP+ <=> Glycerone phosphate + NADPH + H+ (R00844, EC 1.1.1.94). Catalysed by glycerol-3-phosphate dehydrogenase (NAD(P)+): gpsA.
- sn-Glycerol 3-phosphate <=> 1-Acyl-sn-glycerol 3-phosphate. Acyl phosphate + sn-Glycerol 3-phosphate <=> 1-Acyl-sn-glycerol 3-phosphate + Orthophosphate (R12241, EC 2.3.1.275). Catalysed by acyl phosphate:glycerol-3-phosphate acyltransferase: HPSH_07745.
- D-Ribulose 5-phosphate <=> D-Xylulose 5-phosphate (R01529, EC 5.1.3.1). Catalysed by ribulose-phosphate 3-epimerase: HPSH_07975.
- 2-Polyprenyl-6-methoxy-1,4-benzoquinone <=> 2-Polyprenyl-3-methyl-6-methoxy-1,4-benzoquinone. 2-Polyprenyl-6-methoxy-1,4-benzoquinone + S-Adenosyl-L-methionine <=> 2-Polyprenyl-3-methyl-6-methoxy-1,4-benzoquinone + S-Adenosyl-L-homocysteine (R08774). Catalysed by demethylmenaquinone methyltransferase / 2-methoxy-6-polyprenyl-1,4-benzoquinol methylase: ubiE.
- D-Fructose 1,6-bisphosphate <=> Glycerone phosphate + D-Glyceraldehyde 3-phosphate (R01068, EC 4.1.2.13). Catalysed by fructose-bisphosphate aldolase, class II: HPSH_00885.
- D-Glyceraldehyde 3-phosphate <=> Glycerone phosphate (R01015, EC 5.3.1.1). Catalysed by triosephosphate isomerase (TIM): tpiA (HPSH_00995).
- D-Glyceraldehyde 3-phosphate <=> 3-Phospho-D-glyceroyl phosphate. D-Glyceraldehyde 3-phosphate + Orthophosphate + NAD+ <=> 3-Phospho-D-glyceroyl phosphate + NADH + H+ (R01061, EC 1.2.1.12). Catalysed by glyceraldehyde 3-phosphate dehydrogenase (phosphorylating): HPSH_04850, HPSH_06965.
- D-Glyceraldehyde 3-phosphate + D-Fructose 6-phosphate <=> D-Erythrose 4-phosphate + D-Xylulose 5-phosphate. D-Fructose 6-phosphate + D-Glyceraldehyde 3-phosphate <=> D-Erythrose 4-phosphate + D-Xylulose 5-phosphate (R01067, EC 2.2.1.1). Catalysed by transketolase: HPSH_01870.
- D-Glyceraldehyde 3-phosphate + Sedoheptulose 7-phosphate <=> D-Xylulose 5-phosphate + D-Ribose 5-phosphate. Sedoheptulose 7-phosphate + D-Glyceraldehyde 3-phosphate <=> D-Ribose 5-phosphate + D-Xylulose 5-phosphate (R01641, EC 2.2.1.1). Catalysed by transketolase: HPSH_01870.
- D-Ribose 5-phosphate <=> 5-Phospho-alpha-D-ribose 1-diphosphate. ATP + D-Ribose 5-phosphate <=> AMP + 5-Phospho-alpha-D-ribose 1-diphosphate (R01049, EC 2.7.6.1). Catalysed by ribose-phosphate pyrophosphokinase: HPSH_03125.
- D-Ribose 5-phosphate <=> D-Ribulose 5-phosphate (R01056, EC 5.3.1.6). Catalysed by ribose 5-phosphate isomerase B: HPSH_04005.
- D-Glyceraldehyde 3-phosphate + Sedoheptulose 7-phosphate <=> D-Erythrose 4-phosphate + D-Fructose 6-phosphate. Sedoheptulose 7-phosphate + D-Glyceraldehyde 3-phosphate <=> D-Erythrose 4-phosphate + D-Fructose 6-phosphate (R08575, EC 2.2.1.2). Catalysed by transaldolase: HPSH_07660.
- D-Fructose 6-phosphate <=> D-Fructose 1,6-bisphosphate. D-Fructose 1,6-bisphosphate + H2O <=> D-Fructose 6-phosphate + Orthophosphate (R00762, EC 3.1.3.11). Catalysed by fructose-1,6-bisphosphatase I: HPSH_07980.
- Indole <=> L-Tryptophan. L-Serine + Indole <=> L-Tryptophan + H2O (R00674, EC 4.2.1.20). Catalysed by tryptophan synthase alpha chain: trpA; tryptophan synthase beta chain: HPSH_06620.
- L-Arginine <=> Urea + L-Ornithine. L-Arginine + H2O <=> L-Ornithine + Urea (R00551, EC 3.5.3.1). Catalysed by arginase: HPSH_07915.
- L-Arginine <=> Agmatine. L-Arginine <=> Agmatine + CO2 (R00566, EC 4.1.1.19). Catalysed by arginine decarboxylase: HPSH_05300.
- Agmatine <=> N-Carbamoylputrescine. Agmatine + H2O <=> N-Carbamoylputrescine + Ammonia (R01416, EC 3.5.3.12). Catalysed by agmatine deiminase: HPSH_00240.
- Agmatine <=> N1-[(S)-3-amino-3-carboxypropyl]agmatine. N1-[(S)-3-amino-3-carboxypropyl]agmatine + NADP+ + H2O <=> Agmatine + L-Aspartate 4-semialdehyde + NADPH + H+ (R13291, EC 1.5.1.55). Catalysed by carboxyaminopropylagmatine dehydrogenase: HPSH_07735.
- Prephenate <=> 3-(4-Hydroxyphenyl)pyruvate. Prephenate + NAD+ <=> 3-(4-Hydroxyphenyl)pyruvate + CO2 + NADH + H+ (R01728, EC 1.3.1.12). Catalysed by prephenate dehydrogenase: HPSH_07145.
- Isocitrate <=> Oxalosuccinate. Isocitrate + NADP+ <=> Oxalosuccinate + NADPH + H+ (R01899, EC 1.1.1.42). Catalysed by isocitrate dehydrogenase: HPSH_00135.
- Oxalosuccinate <=> 2-Oxoglutarate. Oxalosuccinate <=> 2-Oxoglutarate + CO2 (R00268, EC 1.1.1.42). Catalysed by isocitrate dehydrogenase: HPSH_00135.
- (S)-Malate <=> Oxaloacetate. (S)-Malate + Quinone <=> Oxaloacetate + Hydroquinone (R00361, EC 1.1.5.4). Catalysed by malate dehydrogenase (quinone): HPSH_00425.
- (S)-Malate <=> Fumarate. (S)-Malate <=> Fumarate + H2O (R01082, EC 4.2.1.2). Catalysed by fumarate hydratase, class II: fumC (HPSH_06850).
- D-Glucose 1-phosphate <=> alpha-D-Glucose 6-phosphate (R00959, EC 5.4.2.2). Catalysed by phosphomannomutase / phosphoglucomutase: HPSH_06605.
- alpha-D-Glucose 6-phosphate <=> beta-D-Glucose 6-phosphate (R02739, EC 5.3.1.9). Catalysed by glucose-6-phosphate isomerase: HPSH_06020.
- beta-D-Glucose 6-phosphate <=> D-Glucono-1,5-lactone 6-phosphate. beta-D-Glucose 6-phosphate + NADP+ <=> D-Glucono-1,5-lactone 6-phosphate + NADPH + H+ (R02736, EC 1.1.1.363, 1.1.1.49). Catalysed by glucose-6-phosphate 1-dehydrogenase: HPSH_05655.
- D-Glucono-1,5-lactone 6-phosphate <=> 6-Phospho-D-gluconate. D-Glucono-1,5-lactone 6-phosphate + H2O <=> 6-Phospho-D-gluconate (R02035, EC 3.1.1.31). Catalysed by 6-phosphogluconolactonase: HPSH_05660.
- beta-D-Glucose 6-phosphate <=> D-Glucono-1,5-lactone 6-phosphate. beta-D-Glucose 6-phosphate + NAD+ <=> D-Glucono-1,5-lactone 6-phosphate + NADH + H+ (R10907, EC 1.1.1.363). Catalysed by glucose-6-phosphate 1-dehydrogenase: HPSH_05655.
- alpha-D-Glucose 6-phosphate <=> beta-D-Fructose 6-phosphate (R02740, EC 5.3.1.9). Catalysed by glucose-6-phosphate isomerase: HPSH_06020.
- alpha-D-Glucose 6-phosphate <=> D-Fructose 6-phosphate (R13199, EC 5.3.1.9). Catalysed by glucose-6-phosphate isomerase: HPSH_06020.
- D-Glucose 1-phosphate <=> D-Glucose 6-phosphate (R08639, EC 5.4.2.2). Catalysed by phosphomannomutase / phosphoglucomutase: HPSH_06605.
- D-Glucose 6-phosphate <=> D-Glucose. ATP + D-Glucose <=> ADP + D-Glucose 6-phosphate (R00299, EC 2.7.1.2). Catalysed by glucokinase: glk (HPSH_05665).
- D-Glucose 6-phosphate <=> D-Fructose 6-phosphate (R00771, EC 5.3.1.9). Catalysed by glucose-6-phosphate isomerase: HPSH_06020.
- Succinate <=> Fumarate. Quinone + Succinate <=> Hydroquinone + Fumarate (R02164, EC 1.3.5.1). Catalysed by succinate dehydrogenase flavoprotein subunit: HPSH_00985; succinate dehydrogenase iron-sulfur subunit: frdB (HPSH_00980); succinate dehydrogenase subunit C: HPSH_00990.
- Fe-coproporphyrin III <=> Coproporphyrin III. Fe-coproporphyrin III + 2 H+ <=> Coproporphyrin III + Fe2+ (R11329, EC 4.99.1.9). Catalysed by protoporphyrin/coproporphyrin ferrochelatase: hemH.
- Aminofructose 6-phosphate <=> Iminoerythrose 4-phosphate. Aminofructose 6-phosphate + D-Ribose 5-phosphate <=> Iminoerythrose 4-phosphate + Sedoheptulose 7-phosphate (R06590, EC 2.2.1.1). Catalysed by transketolase: HPSH_01870.
- AMP <=> ADP. ATP + AMP <=> 2 ADP (R00127, EC 2.7.4.3). Catalysed by adenylate kinase: adk (HPSH_03780).
- IMP <=> Xanthosine 5'-phosphate. IMP + NAD+ + H2O <=> Xanthosine 5'-phosphate + NADH + H+ (R01130, EC 1.1.1.205). Catalysed by IMP dehydrogenase: HPSH_02655.
- Xanthosine 5'-phosphate <=> Xanthine. Xanthosine 5'-phosphate + Diphosphate <=> Xanthine + 5-Phospho-alpha-D-ribose 1-diphosphate (R02142, EC 2.4.2.22). Catalysed by xanthine phosphoribosyltransferase: HPSH_03165.
- Xanthosine 5'-phosphate <=> Xanthosine. Xanthosine 5'-phosphate + H2O <=> Xanthosine + Orthophosphate (R02719, EC 3.1.3.5). Catalysed by 5'/3'-nucleotidase: surE (HPSH_04900).
- Xanthosine <=> Xanthine. Xanthosine + Orthophosphate <=> Xanthine + alpha-D-Ribose 1-phosphate (R02297, EC 2.4.2.1). Catalysed by purine-nucleoside phosphorylase: HPSH_06105.
- L-Asparagine <=> L-Aspartate. L-Asparagine + H2O <=> L-Aspartate + Ammonia (R00485, EC 3.5.1.1). Catalysed by L-asparaginase: HPSH_03250.
- Ethanol <=> Acetaldehyde. Ethanol + NADP+ <=> Acetaldehyde + NADPH + H+ (R00746, EC 1.1.1.2). Catalysed by alcohol dehydrogenase (NADP+): HPSH_05670.
- L-Leucine <=> 4-Methyl-2-oxopentanoate. L-Leucine + 2-Oxoglutarate <=> 4-Methyl-2-oxopentanoate + L-Glutamate (R01090, EC 2.6.1.42). Catalysed by branched-chain amino acid aminotransferase: HPSH_07520.
- beta-D-Glucose <=> beta-D-Glucose 6-phosphate. ATP + beta-D-Glucose <=> ADP + beta-D-Glucose 6-phosphate (R01600, EC 2.7.1.2). Catalysed by glucokinase: glk.
- Apo-[acyl-carrier protein] <=> Acyl-carrier protein. CoA + Apo-[acyl-carrier protein] <=> Adenosine 3',5'-bisphosphate + Acyl-carrier protein (R01625, EC 2.7.8.7). Catalysed by holo-[acyl-carrier protein] synthase: acpS (HPSH_02775).
- alpha-D-Glucose <=> alpha-D-Glucose 6-phosphate. ATP + alpha-D-Glucose <=> ADP + alpha-D-Glucose 6-phosphate (R01786, EC 2.7.1.2). Catalysed by glucokinase: glk.
- 5-Phosphoribosylamine <=> 5'-Phosphoribosylglycinamide. ATP + 5-Phosphoribosylamine + Glycine <=> ADP + Orthophosphate + 5'-Phosphoribosylglycinamide (R04144, EC 6.3.4.13). Catalysed by phosphoribosylamine---glycine ligase: HPSH_06300.
- 1-(5'-Phosphoribosyl)-5-amino-4-(N-succinocarboxamide)-imidazole <=> 1-(5'-Phosphoribosyl)-5-amino-4-imidazolecarboxamide. 1-(5'-Phosphoribosyl)-5-amino-4-(N-succinocarboxamide)-imidazole <=> Fumarate + 1-(5'-Phosphoribosyl)-5-amino-4-imidazolecarboxamide (R04559, EC 4.3.2.2). Catalysed by adenylosuccinate lyase: HPSH_05715.
- 2-Octaprenyl-6-methoxy-1,4-benzoquinone <=> 2-Octaprenyl-3-methyl-6-methoxy-1,4-benzoquinone. 2-Octaprenyl-6-methoxy-1,4-benzoquinone + S-Adenosyl-L-methionine <=> 2-Octaprenyl-3-methyl-6-methoxy-1,4-benzoquinone + S-Adenosyl-L-homocysteine (R04990). Catalysed by demethylmenaquinone methyltransferase / 2-methoxy-6-polyprenyl-1,4-benzoquinol methylase: ubiE.
- UDP-glucose <=> D-Glucose 1-phosphate. UTP + D-Glucose 1-phosphate <=> Diphosphate + UDP-glucose (R00289, EC 2.7.7.9). Catalysed by UTP--glucose-1-phosphate uridylyltransferase: HPSH_03630.

Other genes on the map:
- HPSH_01030: fatty acid/phospholipid synthesis protein [K03621; EC 2.3.1.274]
- HPSH_03045: carbon-nitrogen hydrolase [K12251; EC 3.5.1.53]

Modules complete in this genome:
- Cysteine biosynthesis, serine => cysteine (M00021)
- Shikimate pathway, phosphoenolpyruvate + erythrose-4P => chorismate (M00022)
- Tryptophan biosynthesis, chorismate => tryptophan (M00023)
- Threonine biosynthesis, aspartate => homoserine => threonine (M00018)
- Heme biosynthesis, plants and bacteria, glutamate => heme (M00121)

Related pathways:
- Glycolysis / Gluconeogenesis; Citrate cycle (TCA cycle); Pentose phosphate pathway; Mycolic acid biosynthesis; Ubiquinone and other terpenoid-quinone biosynthesis; Arginine biosynthesis; Purine metabolism; Alanine, aspartate and glutamate metabolism; Glycine, serine and threonine metabolism; Monobactam biosynthesis; Cysteine and methionine metabolism; Valine, leucine and isoleucine degradation; Valine, leucine and isoleucine biosynthesis; Lysine biosynthesis; Tryptophan metabolism; Phenylalanine, tyrosine and tryptophan biosynthesis; Novobiocin biosynthesis; Cyanoamino acid metabolism; Starch and sucrose metabolism; Streptomycin biosynthesis; Glycerophospholipid metabolism; alpha-Linolenic acid metabolism; Glyoxylate and dicarboxylate metabolism; Butanoate metabolism; Riboflavin metabolism; Pantothenate and CoA biosynthesis; Porphyrin metabolism; Terpenoid backbone biosynthesis; Biosynthesis of various plant secondary metabolites
